Drug metabolism - other enzymes in Pseudocoprococcus catus
Subsystem of 116085.174 (emmamglass/ProbioticsAndWomensHealth), a genome-scale metabolic model of Pseudocoprococcus catus. It holds 9 reactions and 10 genes.
The model file names no subsystems; reactions are grouped by the subsystem or pathway that their identifiers have in BiGG, VMH, KEGG or MetaCyc, so a group may be only a fragment of its pathway.
The model names genes by KEGG entries, such as cct:CC1_26930. These are probably homologs, not this organism's own genes.

reaction | equation | compartment | EC | gene rule | PMID
rxn11749_c: 5'-deoxy-5-fluorocytidine aminohydrolase | 5'-Deoxy-5-fluorocytidine + H2O + H+ <=> Doxifluridine + NH3 | cytosol | 3.5.4.5 | cct:CC1_26930 | -
rxn11766_c: 6-Methylthiopurine 5'-Monophosphate Ribonucleotide:Diphosphate Phospho-D-Ribosyltransferase | 6-Methylmercaptopurine + PRPP <=> 6-Methylthioinosine-5'-monophosphate + PPi + H+ | cytosol | 2.4.2.8 | cct:CC1_10830 | -
rxn11765_c: 6-Thioinosine 5'-Monophosphate:Diphosphate Phospho-D-Ribosyltransferase | Mercaptopurine + PRPP <=> 6-Thioinosine 5'-monophosphate + PPi + H+ | cytosol | 2.4.2.8 | cct:CC1_10830 | -
rxn11768_c: 6-thioinosine 5'-monophosphate:NAD+ oxidoreductase | 6-Thioinosine 5'-monophosphate + H2O + NAD <=> 6-Thioxanthine 5'-monophosphate + NADH + H+ | cytosol | 1.1.1.205 | cct:CC1_20330 or aex:Astex_2653 or gfl:GRFL_0494 | -
rxn11772_c: 6-Thioxanthine 5'-Monophosphate:L-Glutamine Amido-Ligase (Amp-Forming) | H2O + ATP + L-Glutamine + 6-Thioxanthine 5'-monophosphate <=> 6-Thioguanosine monophosphate + PPi + AMP + L-Glutamate + 3 H+ | cytosol | 6.3.5.2 | cct:CC1_31070 or cct:CC1_31900 | -
rxn11773_c: 6-Thioguanosine Monophosphate:Diphosphate Phospho-D-Ribosyltransferase | Thioguanine + PRPP <=> 6-Thioguanosine monophosphate + PPi + H+ | cytosol | 2.4.2.8 | cct:CC1_10830 | -
rxn11755_c: 5,6-dihydro-5-fluorouracil amidohydrolase | 5-Fluorodihydrouracil + H2O <=> 2-Fluoro-3-ureidopropionic acid + H+ | cytosol | 3.5.2.2 | cct:CC1_12420 | -
rxn11757_c: 5-fluorouridine:phosphate alpha-D-ribosyltransferase | 5-FU + Ribose 1-phosphate => 5-Fluorouridine + Phosphate | cytosol | 2.4.2.3 | cct:CC1_26920 | -
rxn11760_c: ATP:5-fluorouridine 5'-phosphotransferase | ATP + 5-Fluorouridine <=> 5-Fluorouridine monophosphate + ADP + H+ | cytosol | 2.7.1.48 | cct:CC1_16750 | -